. (ModelSEED/MicrobiomeNotebooks): Fructose and mannose metabolism
Organism: Blautia hydrogenotrophica DSM 10507
9 reactions and 17 genes.
The model file names no subsystems; reactions are grouped by the subsystem or pathway that their identifiers have in BiGG, VMH, KEGG or MetaCyc, so a group may be only a fragment of its pathway.

reaction | equation | compartment | EC | gene rule | PMID
rxn06578_c0: Protein-N(pai)-phosphohistidine:sugar N(pai)-phosphotransferase | L-Sorbose + Protein N-pros-phosphohistidine <=> L-Sorbose 1P + Protein histidine | cytosol | 2.7.1.69 | CIHHOC_11425 or CIHHOC_14605 or CIHHOC_14610 | -
rxn01492_c0: ATP:D-fructose-1-phosphate 6-phosphotransferase | ATP + D-fructose-1-phosphate => ADP + H+ + D-fructose-1,6-bisphosphate | cytosol | 2.7.1.56 | (CIHHOC_02200 or CIHHOC_07545) and (CIHHOC_02380 or CIHHOC_07545) | -
rxn02161_c0: ATP:L-rhamnulose 1-phosphotransferase | ATP + L-Rhamnulose => ADP + H+ + L-Rhamnulose 1-phosphate | cytosol | 2.7.1.5 | CIHHOC_15660 | -
rxn01621_c0: L-Rhamnulose-1-phosphate lactaldehyde-lyase | L-Rhamnulose 1-phosphate <=> Glycerone-phosphate + L-Lactaldehyde | cytosol | 4.1.2.19 | CIHHOC_05710 | -
rxn01620_c0: L-Fuculose-1-phosphate lactaldehyde-lyase | L-Fuculose1-phosphate <=> Glycerone-phosphate + L-Lactaldehyde | cytosol | 4.1.2.17 | CIHHOC_04890 or CIHHOC_16455 | -
rxn01870_c0: D-Fructose 1-phosphate D-glyceraldehyde-3-phosphate-lyase | D-fructose-1-phosphate <=> Glycerone-phosphate + D-Glyceraldehyde | cytosol | 4.1.2.13 | CIHHOC_03870 or CIHHOC_13775 or CIHHOC_13785 | -
rxn00634_c0: D-Glucitol:NAD+ 2-oxidoreductase | NAD + Sorbitol <=> NADH + H+ + D-Fructose | cytosol | 1.1.1.124, 1.1.1.138, 1.1.1.14 | CIHHOC_15000 or CIHHOC_15650 | -
rxn02263_c0: L-fucose aldose-ketose-isomerase | L-Fucose <=> L-Fuculose | cytosol | 5.3.1.25, 5.3.1.3 | CIHHOC_06885 | -
rxn02319_c0: ATP:L-fuculose 1-phosphotransferase | ATP + L-Fuculose => ADP + H+ + L-Fuculose1-phosphate | cytosol | 2.7.1.51 | CIHHOC_15630 | -

Genes: CIHHOC_15630, CIHHOC_11425, CIHHOC_14605, CIHHOC_14610, CIHHOC_02200, CIHHOC_07545, CIHHOC_02380, CIHHOC_04890, CIHHOC_16455, CIHHOC_15660, CIHHOC_03870, CIHHOC_13775, CIHHOC_13785, CIHHOC_15000, CIHHOC_15650, CIHHOC_06885, CIHHOC_05710